Lactobacillus amylovorus DSM 20531 (Tjmoutinho/Lactobacillus): Cysteine and methionine metabolism
Organism: Lactobacillus amylovorus DSM 20531
7 reactions and 8 genes.
The model file names no subsystems; reactions are grouped by the subsystem or pathway that their identifiers have in BiGG, VMH, KEGG or MetaCyc, so a group may be only a fragment of its pathway.

1. Methylthioadenosine methylthioribohydrolase (rxn01021_c), EC 3.2.2.16, 3.2.2.9
   H2O + 5-Methylthioadenosine ⇌ Adenine + 5-Methylthio-D-ribose  (cytosol)
   Genes: 1423723_._10_._peg_._1528 and 1423723_._10_._peg_._1528

2. S-Adenosyl-L-homocysteine homocysteinylribohydrolase (rxn00143_c), EC 3.2.2.9
   H2O + S-Adenosyl-homocysteine ⇌ Adenine + S-Ribosylhomocysteine  (cytosol)
   Genes: 1423723_._10_._peg_._1528 and 1423723_._10_._peg_._1528

3. O3-acetyl-L-serine:hydrogen-sulfide 2-amino-2-carboxyethyltransferase (rxn00649_c), EC 2.5.1.47, 2.5.1.65
   H2S + O-Acetyl-L-serine → Acetate + L-Cysteine  (cytosol)
   Genes: 1423723_._10_._peg_._1441

4. 3-Mercaptolactate:NAD+ oxidoreductase (rxn02228_c), EC 1.1.1.27
   NAD + 3-Mercaptolactate ⇌ NADH + H+ + Mercaptopyruvate  (cytosol)
   Genes: 1423723_._10_._peg_._17 or 1423723_._10_._peg_._1730 or 1423723_._10_._peg_._2110

5. Succinyl-CoA:L-homoserine O-succinyltransferase (rxn01304_c), EC 2.3.1.46
   Succinyl-CoA + L-Homoserine → CoA + O-Succinyl-L-homoserine  (cytosol)
   Genes: 1423723_._10_._peg_._1440

6. S-Adenosyl-L-methionine:L-homocysteine S-methyltransferase (rxn00452_c), EC 2.1.1.10
   S-Adenosyl-L-methionine + Homocysteine → S-Adenosyl-homocysteine + L-Methionine + H+  (cytosol)
   Genes: 1423723_._10_._peg_._125

7. ATP:L-methionine S-adenosyltransferase (rxn00126_c), EC 2.5.1.6
   H2O + ATP + L-Methionine → Phosphate + PPi + S-Adenosyl-L-methionine + H+  (cytosol)
   Genes: 1423723_._10_._peg_._1935

Genes: 1423723_._10_._peg_._1528, 1423723_._10_._peg_._125, 1423723_._10_._peg_._1441, 1423723_._10_._peg_._1935, 1423723_._10_._peg_._17, 1423723_._10_._peg_._1730, 1423723_._10_._peg_._2110, 1423723_._10_._peg_._1440